Cardiolipin Biosynthesis CL(20:4(5Z,8Z,11Z,14Z)/20:2(11Z,14Z)/16:1(9Z)/20:4(5Z,8Z,11Z,14Z)) (SMP0247015)

Organism: Homo sapiens
Category: Metabolite Pathway / Metabolic

Reactions among these elements:
1. Dihydroxyacetone phosphate + NADH => Glycerol 3-phosphate + NAD; catalyst: Glycerol-3-phosphate dehydrogenase [NAD(+)], cytoplasmic (GPD1)
2. Arachidonyl-CoA + Glycerol 3-phosphate => Coenzyme A + LysoPA(20:4(5Z,8Z,11Z,14Z)/0:0); catalyst: Glycerol-3-phosphate acyltransferase (GPAM)
3. LysoPA(20:4(5Z,8Z,11Z,14Z)/0:0) + Eicosadienoyl-CoA => PA(20:4(5Z,8Z,11Z,14Z)/20:2(11Z,14Z)) + Coenzyme A; catalyst: 1-Acyl-sn-glycerol-3-phosphate acyltransferase epsilon (AGPAT5)
4. Cytidine triphosphate + PA(20:4(5Z,8Z,11Z,14Z)/20:2(11Z,14Z)) => Pyrophosphate + CDP-DG(20:4(5Z,8Z,11Z,14Z)/20:2(11Z,14Z)); catalyst: Phosphatidate cytidylyltransferase 2 (CDS2)
5. CDP-DG(20:4(5Z,8Z,11Z,14Z)/20:2(11Z,14Z)) + Glycerol 3-phosphate => PGP(20:4(5Z,8Z,11Z,14Z)/20:2(11Z,14Z)) + Cytidine monophosphate; catalyst: CDP-diacylglycerol--glycerol-3-phosphate 3-phosphatidyltransferase, mitochondrial (PGS1)

Proteins:
Glycerol-3-phosphate dehydrogenase [NAD(+)], cytoplasmic (GPD1, P21695); 1-Acyl-sn-glycerol-3-phosphate acyltransferase epsilon (AGPAT5, Q9NUQ2); Phosphatidate cytidylyltransferase 2 (CDS2, O95674); CDP-diacylglycerol--glycerol-3-phosphate 3-phosphatidyltransferase, mitochondrial (PGS1, Q32NB8); Phosphatidylglycerophosphatase and protein-tyrosine phosphatase 1 (PTPMT1, Q8WUK0); Cardiolipin synthase (CRLS1, Q9UJA2); Glycerol-3-phosphate acyltransferase

Genes in the diagram:
GPAM

Metabolites:
Arachidonyl-CoA; CDP-DG(16:1(9Z)/20:4(5Z,8Z,11Z,14Z)); CDP-DG(20:4(5Z,8Z,11Z,14Z)/20:2(11Z,14Z)); Coenzyme A; Cytidine monophosphate; Cytidine triphosphate; Dihydroxyacetone phosphate; Eicosadienoyl-CoA; Glycerol 3-phosphate; Hydrogen Ion; LysoPA(20:4(5Z,8Z,11Z,14Z)/0:0); NAD; NADH; PA(20:4(5Z,8Z,11Z,14Z)/20:2(11Z,14Z)); PG(16:0/16:0); PGP(20:4(5Z,8Z,11Z,14Z)/20:2(11Z,14Z)); Phosphate; Pyrophosphate; Water

Summary:
Cardiolipin (CL) is an important component of the inner mitochondrial membrane where it constitutes about 20% of the total lipid composition. It is essential for the optimal function of numerous enzymes that are involved in mitochondrial energy metabolism (Wikipedia). Cardiolipin biosynthesis occurs mainly in the mitochondria, but there also exists an alternative synthesis route for CDP-diacylglycerol that takes place in the endoplasmic reticulum. This second route may supplement this pathway. All membrane-localized enzymes are coloured dark green in the image. First, dihydroxyacetone phosphate (or glycerone phosphate) from glycolysis is used by the cytosolic enzyme glycerol-3-phosphate dehydrogenase [NAD(+)] to synthesize sn-glycerol 3-phosphate. Second, the mitochondrial outer membrane enzyme glycerol-3-phosphate acyltransferase esterifies an acyl-group to the sn-1 position of sn-glycerol 3-phosphate to form 1-acyl-sn-glycerol 3-phosphate (lysophosphatidic acid or LPA). Third, the enzyme 1-acyl-sn-glycerol-3-phosphate acyltransferase converts LPA into phosphatidic acid (PA or 1,2-diacyl-sn-glycerol 3-phosphate) by esterifying an acyl-group to the sn-2 position of the glycerol backbone. PA is then transferred to the inner mitochondrial membrane to continue cardiolipin synthesis. Fourth, magnesium-dependent phosphatidate cytidylyltransferase catalyzes the conversion of PA into CDP-diacylglycerol. Fifth, CDP-diacylglycerol--glycerol-3-phosphate 3-phosphatidyltransferase synthesizes phosphatidylglycerophosphate (PGP). Sixth, phosphatidylglycerophosphatase and protein-tyrosine phosphatase dephosphorylates PGP to form phosphatidylglycerol (PG). Last, cardiolipin synthase catalyzes the synthesis of cardiolipin by transferring a phosphatidyl group from a second CDP-diacylglycerol to PG. It requires a divalent metal cation cofactor.

References:
PMID 16678169, PMID 21173190, PMID 22409430, PMID 16460752, PMID 24549054, PMID 7772607, PMID 14702039, PMID 17974005